Benzoxazinoid biosynthesis in Methanosalsum zhilinae (strain DSM 4017 / NBRC 107636 / OCM 62 / WeN5)
Subsystem of Path2Models BMID000000140750, a genome-scale metabolic model of Methanosalsum zhilinae (strain DSM 4017 / NBRC 107636 / OCM 62 / WeN5). It holds 1 reaction and 4 genes.
The model assigns no subsystems; reactions are grouped by the KEGG pathway of their KEGG reaction, so a group may be only a fragment of its pathway. Arrows are two-way because the pipeline did not curate directions.

1. (1S,2R)-1-C-(indol-3-yl)glycerol 3-phosphate D-glyceraldehyde-3-phosphate-lyase, EC 4.1.2.8, 4.2.1.20
   indole + D-glyceraldehyde 3-phosphate ⇌ (1S,2R)-1-C-(indol-3-yl)glycerol 3-phosphate(2-)  (intracellular)
   Genes: trpA [Mzhil_0540] or MetaCyc_GHPZ_563_MONOMER or MetaCyc_GHPZ_564_MONOMER or MetaCyc_GHPZ_1418_MONOMER

Genes: trpA, MetaCyc_GHPZ_563_MONOMER, MetaCyc_GHPZ_564_MONOMER, MetaCyc_GHPZ_1418_MONOMER